1285.5 (emmamglass/ProbioticsAndWomensHealth): Ubiquinone and other terpenoid-quinone biosynthesis
Organism: Staphylococcus intermedius
20 reactions and 18 genes.
The model file names no subsystems; reactions are grouped by the subsystem or pathway that their identifiers have in BiGG, VMH, KEGG or MetaCyc, so a group may be only a fragment of its pathway.
Gene identifiers with a prefix, such as mdv:C5Q96_00430, appear to be sequence matches in KEGG and can belong to other species.

- L-Tyrosine + 2-Oxoglutarate <=> L-Glutamate + p-hydroxyphenylpyruvate in the cytosol. Tyrosine Transaminase (EC 2.6.1.1, 2.6.1.5, 2.6.1.57), encoded by mdv:C5Q96_00430 or ssd:SPSINT_2220 or got:AXE85_04365 or sdt:SPSE_2019.
- Chorismate <=> Isochorismate in the cytosol. Menf (EC 5.4.4.2, 5.4.99.6), encoded by sdt:SPSE_1769.
- Isochorismate + 2-Oxoglutarate + H+ => CO2 + 2-Succinyl-5-enolpyruvyl-6-hydroxy-3-cyclohexene-1-carboxylate in the cytosol. Sephchc Synthase (EC 2.2.1.9), encoded by sdp:NCTC12225_02005.
- 2-Succinyl-5-enolpyruvyl-6-hydroxy-3-cyclohexene-1-carboxylate => SHCHC + Pyruvate in the cytosol. 5-Enolpyruvoyl-6-Hydroxy-2-Succinylcyclohex-3-Ene-1-Carboxylate Pyruvate-Lyase [(1R,6R)-6-Hydroxy-2-Succinylcyclohexa-2,4-Diene-1-Carboxylate-Forming] (EC 4.2.99.20), encoded by sdt:SPSE_1767.
- SHCHC => Succinylbenzoate + H2O in the cytosol. (1R,6R)-6-hydroxy-2-succinylcyclohexa-2,4-diene-1-carboxylate hydrolyase (2-succinylbenzoate-forming) (EC 4.2.1.113), encoded by ssd:SPSINT_1555.
- Succinylbenzoate + ATP + CoA => Succinylbenzoyl-CoA + PPi + AMP + H+ in the cytosol. O-Succinylbenzoate:CoA ligase (AMP-forming) (EC 6.2.1.26), encoded by ssd:SPSINT_1556.
- Succinylbenzoyl-CoA + H+ <=> 1,4-Dihydroxy-2-naphthoyl-CoA + H2O in the cytosol. Naphthoate Synthase (EC 4.1.3.36), encoded by ssd:SPSINT_0742.
- H2O + 1,4-Dihydroxy-2-naphthoyl-CoA => CoA + H+ + 1-4-Dihydroxy-2-naphthoate in the cytosol. 1,4-dihydroxy-2-naphthoyl-CoA hydrolase (EC 3.1.2.28), encoded by sdp:NCTC12225_02125.
- 1-4-Dihydroxy-2-naphthoate + Phytyl diphosphate => Demethylphylloquinone + CO2 + PPi + 2 H+ in the cytosol. rxn04673 (EC 2.5.1.-), encoded by sdp:NCTC12225_02007.
- S-Adenosyl-L-methionine + Demethylphylloquinone => Vitamin K1 + S-Adenosyl-homocysteine + H+ in the cytosol. rxn04674 (EC 2.1.1.163), encoded by shv:AAT16_07430 or sdp:NCTC12225_01536 or sab:SAB0036.
- 2-Polyprenyl-6-methoxy-1,4-benzoquinone + S-Adenosyl-L-methionine <=> 2-Polyprenyl-3-methyl-6-methoxy-1,4-benzoquinone + S-Adenosyl-homocysteine + H+ in the cytosol. R08774 (EC 2.1.1.201), encoded by shv:AAT16_07430 or sdp:NCTC12225_01536 or sab:SAB0036.
- S-Adenosyl-L-methionine + 2dmmq7 <=> S-Adenosyl-homocysteine + H+ + mql7 in the cytosol. S-Adenosyl-L-Methione:Demethylmenaquinone Methyltransferase (EC 2.1.1.163), encoded by shv:AAT16_07430 or sdp:NCTC12225_01536 or sab:SAB0036.
- Demethylmenaquinol + S-Adenosyl-L-methionine <=> S-Adenosyl-homocysteine + H+ + Menaquinol in the cytosol. S-adenosyl-L-methione:demethylmenaquinol methyltransferase (EC 2.1.1.163), encoded by shv:AAT16_07430 or sdp:NCTC12225_01536 or sab:SAB0036.
- 2-Octaprenyl-3-methyl-5-hydroxy-6-methoxy-1,4-benzoquinone + S-Adenosyl-L-methionine <=> Ubiquinone-8 + S-Adenosyl-homocysteine + 3 H+ in the cytosol. R05614 (EC 2.1.1.64), encoded by cmp:Cha6605_0843.
- 2-Octaprenyl-6-hydroxyphenol + S-Adenosyl-L-methionine <=> 2-Octaprenyl-6-methoxyphenol + S-Adenosyl-homocysteine + H+ in the cytosol. S-Adenosyl-L-Methionine:3-(All-Trans-Octaprenyl)Benzene-1,2-Diol 2-O-Methyltransferase (EC 2.1.1.222), encoded by cmp:Cha6605_0843.
- 3-Polyprenylcatechol + S-Adenosyl-L-methionine <=> 2-Polyprenyl-6-methoxyphenol + S-Adenosyl-homocysteine + H+ in the cytosol. S-Adenosyl-L-Methionine:3-Polyprenylcatechol 1-O-Methyltransferase; (EC 2.1.1.-, 2.1.1.222), encoded by cmp:Cha6605_0843.
- 2-Polyprenyl-3-methyl-5-hydroxy-6-methoxy-1,4-benzoquinone + S-Adenosyl-L-methionine <=> S-Adenosyl-homocysteine + Q in the cytosol. R08781 (EC 2.1.1.114, 2.1.1.64), encoded by cmp:Cha6605_0843.
- NADH + H+ + mql7 <=> NAD + Menaquinol in the cytosol. Nadh:Menaquinone Oxidoreductase (EC 1.6.5.2), encoded by carg:RSJ17_07535.
- 2-Octaprenyl-6-methoxy-1,4-benzoquinone + S-Adenosyl-L-methionine => 2-Octaprenyl-3-methyl-6-methoxy-1,4-benzoquinone + S-Adenosyl-homocysteine + H+ in the cytosol. rxn03397_c (EC 2.1.1.201), encoded by shv:AAT16_07430 or sdp:NCTC12225_01536 or sab:SAB0036.
- 4-Hydroxybenzoyl-CoA + H2O => 4-Hydroxybenzoate + CoA + H+ in the cytosol. 4-Hydroxybenzoyl-CoA hydrolase (EC 3.1.2.23), encoded by micc:AUP74_00187.

Genes: sdt:SPSE_1767, ssd:SPSINT_1555, mdv:C5Q96_00430, ssd:SPSINT_2220, got:AXE85_04365, sdt:SPSE_2019, sdp:NCTC12225_02007, sdp:NCTC12225_02005, ssd:SPSINT_0742, sdt:SPSE_1769, shv:AAT16_07430, sdp:NCTC12225_01536, sab:SAB0036, micc:AUP74_00187, cmp:Cha6605_0843, carg:RSJ17_07535, ssd:SPSINT_1556, sdp:NCTC12225_02125